SRR9205683.asm1 (Gibbons-Lab/2021_microbiome_course_data): ATP-driven transport
Organism: an organism or community that the file does not name
10 reactions and 6 genes.
The model file names no subsystems; reactions are grouped by the subsystem or pathway that their identifiers have in BiGG, VMH, KEGG or MetaCyc, so a group may be only a fragment of its pathway.

1. L-arginine transport via ABC system (ARGabc), EC 3.6.3.21
   L-Arginine [extracellular space] + ATP [cytosol] + H2O [cytosol] → ADP [cytosol] + L-Arginine [cytosol] + H+ [cytosol] + Phosphate [cytosol]
   Genes: k141_23_73 or k141_50_22 or k141_62_230 or k141_62_75

2. L-asparagine transport via ABC system (ASNabc)
   L-Asparagine [extracellular space] + ATP [cytosol] + H2O [cytosol] → ADP [cytosol] + L-Asparagine [cytosol] + H+ [cytosol] + Phosphate [cytosol]
   Genes: k141_23_73 or k141_50_22 or k141_62_75

3. Glycine transport via ABC system (GLYabc)
   ATP [cytosol] + Glycine [extracellular space] + H2O [cytosol] → ADP [cytosol] + Glycine [cytosol] + H+ [cytosol] + Phosphate [cytosol]
   Genes: k141_23_73 or k141_50_22 or k141_62_75

4. L-lysine transport via ABC system (LYSabc), EC 3.6.3.21
   ATP [cytosol] + H2O [cytosol] + L-Lysine [extracellular space] → ADP [cytosol] + H+ [cytosol] + L-Lysine [cytosol] + Phosphate [cytosol]
   Genes: k141_23_73 or k141_50_22 or k141_62_75

5. NAabc
   ATP [cytosol] + H2O [cytosol] + Sodium [extracellular space] → ADP [cytosol] + H+ [cytosol] + Sodium [cytosol] + Phosphate [cytosol]
   Genes: k141_0_102

6. PHEabc
   ATP [cytosol] + H2O [cytosol] + L-Phenylalanine [extracellular space] → ADP [cytosol] + H+ [cytosol] + L-Phenylalanine [cytosol] + Phosphate [cytosol]
   Genes: k141_23_73 or k141_50_22 or k141_62_75

7. L-serine transport via ABC system (SERabc)
   ATP [cytosol] + H2O [cytosol] + L-Serine [extracellular space] → ADP [cytosol] + H+ [cytosol] + Phosphate [cytosol] + L-Serine [cytosol]
   Genes: k141_23_73 or k141_50_22 or k141_62_75

8. L-threonine transport via ABC system (THRabc)
   ATP [cytosol] + H2O [cytosol] + L-Threonine [extracellular space] → ADP [cytosol] + H+ [cytosol] + Phosphate [cytosol] + L-Threonine [cytosol]
   Genes: k141_23_73 or k141_50_22 or k141_62_75 or k141_77_147

9. TRPabc
   ATP [cytosol] + H2O [cytosol] + L-Tryptophan [extracellular space] → ADP [cytosol] + H+ [cytosol] + Phosphate [cytosol] + L-Tryptophan [cytosol]
   Genes: k141_23_73 or k141_50_22 or k141_62_75

10. TYRabc
   ATP [cytosol] + H2O [cytosol] + L-Tyrosine [extracellular space] → ADP [cytosol] + H+ [cytosol] + Phosphate [cytosol] + L-Tyrosine [cytosol]
   Genes: k141_23_73 or k141_50_22 or k141_62_75